One carbon pool by folate in an organism that the file does not name
Subsystem of Bacteroides_vulgatus (ChildrenGutMicrobialGEMs), a genome-scale metabolic model of an organism that the file does not name. It holds 9 reactions.

reaction | equation | compartment | EC | gene rule | PMID
rxn01654: 5-Formiminotetrahydrofolate ammonia-lyase (cyclizing) | 2 H+ + 5-Formiminotetrahydrofolate <-> NH3 + 5-10-Methenyltetrahydrofolate | cytosol | 4.3.1.4 | - | -
rxn01211: 5,10-Methenyltetrahydrofolate 5-hydrolase(decyclizing) | H2O + 5-10-Methenyltetrahydrofolate <-> H+ + 10-Formyltetrahydrofolate | cytosol | 3.5.4.9 | - | -
rxn00690: Formate:tetrahydrofolate ligase (ADP-forming) | ATP + Formate + Tetrahydrofolate <-> ADP + Phosphate + 10-Formyltetrahydrofolate | cytosol | 3.5.4.9 | - | -
rxn00907: 5,10-methylenetetrahydrofolate:NADP+ oxidoreductase | NADP + 5-10-Methylenetetrahydrofolate <-> NADPH + 5-10-Methenyltetrahydrofolate | cytosol | 1.5.1.5 | - | -
rxn00910: 5-methyltetrahydrofolate:NADP+ oxidoreductase | NADP + 5-Methyltetrahydrofolate <-> H+ + NADPH + 5-10-Methylenetetrahydrofolate | cytosol | 1.5.1.20 | - | -
rxn04954: 5-methyltetrahydrofolate:NAD+ oxidoreductase | NAD + 5-Methyltetrahydrofolate <-> H+ + NADH + 5-10-Methylenetetrahydrofolate | cytosol | 1.5.1.20 | - | -
rxn01653: 5-Formyltetrahydrofolate cyclo-ligase (ADP-forming) | ATP + 5-Formyltetrahydrofolate -> ADP + Phosphate + 5-10-Methenyltetrahydrofolate | cytosol | 6.3.3.2 | - | -
rxn00686: 5,6,7,8-Tetrahydrofolate:NADP+ oxidoreductase | NADP + Tetrahydrofolate <-> H+ + NADPH + Dihydrofolate | cytosol | 1.5.1.3 | - | -
rxn01602: Dihydrofolate:NADP+ oxidoreductase | NADP + Dihydrofolate <-> H+ + NADPH + Folate | cytosol | 1.5.1.3 | - | -